Oxidative phosphorylation - Psychrobacter sp. KFRI-CH2-11
KEGG pathway psyk00190
Organism: Psychrobacter sp. KFRI-CH2-11 (Prokaryotes > Bacteria > other Gammaproteobacteria > Psychrobacter)
The steps and any description are KEGG's general ones. This genome's genes are matched to them by orthology.
Class: Metabolism > Energy metabolism

Reactions:
  Succinate + Quinone => Fumarate + Hydroquinone. Quinone + Succinate <=> Hydroquinone + Fumarate (R02164, EC 1.3.5.1). Catalysed by succinate dehydrogenase flavoprotein subunit: sdhA (AADH33_12355); succinate dehydrogenase iron-sulfur subunit: AADH33_12350; succinate dehydrogenase cytochrome b subunit: sdhC (AADH33_12365); succinate dehydrogenase membrane anchor subunit: sdhD (AADH33_12360).
  Ubiquinone + NADH + H+ => Ubiquinol + NAD+. Ubiquinone + NADH + H+ + 4 H+ <=> Ubiquinol + NAD+ + 4 H+ (R11945, EC 7.1.1.2). Catalysed by NADH-quinone oxidoreductase subunit A: ndhC (AADH33_09700); NADH-quinone oxidoreductase subunit B: AADH33_09695; NADH-quinone oxidoreductase subunit E: nuoE (AADH33_09685); NADH-quinone oxidoreductase subunit F: nuoF (AADH33_09680); NADH-quinone oxidoreductase subunit G: nuoG (AADH33_09675); NADH-quinone oxidoreductase subunit H: nuoH (AADH33_09670); NADH-quinone oxidoreductase subunit I: nuoI (AADH33_09665); NADH-quinone oxidoreductase subunit J: nuoJ (AADH33_09660); NADH-quinone oxidoreductase subunit K: nuoK (AADH33_09655); NADH-quinone oxidoreductase subunit L: nuoL (AADH33_09650); NADH-quinone oxidoreductase subunit M: nuoM (AADH33_09645); NADH-quinone oxidoreductase subunit N: AADH33_09640; NADH-quinone oxidoreductase subunit C/D: nuoC (AADH33_09690).

Other genes on the map:
  petA (AADH33_04755): (GenBank) ubiquinol-cytochrome c reductase iron-sulfur subunit [K00411; EC 7.1.1.8]
  AADH33_04750: cytochrome bc complex cytochrome b subunit [K00412]
  AADH33_04745: cytochrome c1 [K00413]
  ccoN (AADH33_08745): (GenBank) cytochrome-c oxidase, cbb3-type subunit I [K00404; EC 7.1.1.9]
  ccoO (AADH33_08750): (GenBank) cytochrome-c oxidase, cbb3-type subunit II [K00405]
  AADH33_08755: CcoQ/FixQ family Cbb3-type cytochrome c oxidase assembly chaperone [K00407]
  ccoP (AADH33_08760): (GenBank) cytochrome-c oxidase, cbb3-type subunit III [K00406]
  AADH33_03985: cytochrome ubiquinol oxidase subunit I [K00425; EC 7.1.1.7]
  cydB (AADH33_03980): (GenBank) cytochrome d ubiquinol oxidase subunit II [K00426; EC 7.1.1.7]
  AADH33_02820: c-type cytochrome [K08738]
  atpA (AADH33_00855): (GenBank) F0F1 ATP synthase subunit alpha [K02111; EC 7.1.2.2, 7.2.2.1]
  atpD (AADH33_00865): (GenBank) F0F1 ATP synthase subunit beta [K02112; EC 7.1.2.2, 7.2.2.1]
  atpG (AADH33_00860): (GenBank) F0F1 ATP synthase subunit gamma [K02115]
  AADH33_00850: F0F1 ATP synthase subunit delta [K02113]
  AADH33_00870: F0F1 ATP synthase subunit epsilon [K02114]
  atpB (AADH33_00835): (GenBank) F0F1 ATP synthase subunit A [K02108]
  AADH33_00845: F0F1 ATP synthase subunit B [K02109]
  atpE (AADH33_00840): (GenBank) F0F1 ATP synthase subunit C [K02110]
  AADH33_05590: inorganic diphosphatase [K01507; EC 3.6.1.1]
  ppk1 (AADH33_03110): (GenBank) polyphosphate kinase 1 [K00937; EC 2.7.4.1]
  ppk2 (AADH33_05515): (GenBank) polyphosphate kinase 2 [K22468; EC 2.7.4.34]

Modules complete in this genome:
  Cytochrome c oxidase, cbb3-type (M00156)
  NADH:quinone oxidoreductase, prokaryotes (M00144)
  Succinate dehydrogenase, prokaryotes (M00149)
  Cytochrome bc1 complex respiratory unit (M00151)
  F-type ATPase, prokaryotes and chloroplasts (M00157)
